# Cardiolipin Biosynthesis CL(i-12:0/13:0/a-17:0/21:0) (SMP0669889)

Organism: Rattus norvegicus
Category: Metabolite Pathway / Metabolic
Propagated by homology from SMP0228110

## Summary
Cardiolipin (CL) is an important component of the inner mitochondrial membrane where it constitutes about 20% of the total lipid composition. It is essential for the optimal function of numerous enzymes that are involved in mitochondrial energy metabolism (Wikipedia). Cardiolipin biosynthesis occurs mainly in the mitochondria, but there also exists an alternative synthesis route for CDP-diacylglycerol that takes place in the endoplasmic reticulum. This second route may supplement this pathway. All membrane-localized enzymes are coloured dark green in the image. First, dihydroxyacetone phosphate (or glycerone phosphate) from glycolysis is used by the cytosolic enzyme glycerol-3-phosphate dehydrogenase [NAD(+)] to synthesize sn-glycerol 3-phosphate. Second, the mitochondrial outer membrane enzyme glycerol-3-phosphate acyltransferase esterifies an acyl-group to the sn-1 position of sn-glycerol 3-phosphate to form 1-acyl-sn-glycerol 3-phosphate (lysophosphatidic acid or LPA). Third, the enzyme 1-acyl-sn-glycerol-3-phosphate acyltransferase converts LPA into phosphatidic acid (PA or 1,2-diacyl-sn-glycerol 3-phosphate) by esterifying an acyl-group to the sn-2 position of the glycerol backbone. PA is then transferred to the inner mitochondrial membrane to continue cardiolipin synthesis. Fourth, magnesium-dependent phosphatidate cytidylyltransferase catalyzes the conversion of PA into CDP-diacylglycerol. Fifth, CDP-diacylglycerol--glycerol-3-phosphate 3-phosphatidyltransferase synthesizes phosphatidylglycerophosphate (PGP). Sixth, phosphatidylglycerophosphatase and protein-tyrosine phosphatase dephosphorylates PGP to form phosphatidylglycerol (PG). Last, cardiolipin synthase catalyzes the synthesis of cardiolipin by transferring a phosphatidyl group from a second CDP-diacylglycerol to PG. It requires a divalent metal cation cofactor.

## References
PMID 15057822, PMID 22673903, PMID 15489334, PMID 15632090